Microbial metabolism in diverse environments - Burkholderia multivorans DDS 15A-1 (part 1 of 3)
KEGG pathway bmk01120
Organism: Burkholderia multivorans DDS 15A-1 (Prokaryotes > Bacteria > Betaproteobacteria > Burkholderia)
Derived from the reference map by orthology, which does not show that the pathway is active here.
Class: Pathway map

Pentose phosphate pathway (Pentose phosphate cycle) (module M00004, complete in this genome)
1. beta-D-Glucose 6-phosphate <=> D-Glucono-1,5-lactone 6-phosphate. beta-D-Glucose 6-phosphate + NADP+ <=> D-Glucono-1,5-lactone 6-phosphate + NADPH + H+ (R02736, EC 1.1.1.363, 1.1.1.49). Catalysed by glucose-6-phosphate 1-dehydrogenase: zwf (DM80_4733), zwf (DM80_733). Alternatively: beta-D-Glucose 6-phosphate + NAD+ <=> D-Glucono-1,5-lactone 6-phosphate + NADH + H+ (R10907, EC 1.1.1.363). Catalysed by glucose-6-phosphate 1-dehydrogenase: zwf.
2. D-Glucono-1,5-lactone 6-phosphate <=> 6-Phospho-D-gluconate. D-Glucono-1,5-lactone 6-phosphate + H2O <=> 6-Phospho-D-gluconate (R02035, EC 3.1.1.31). Catalysed by 6-phosphogluconolactonase: pgl (DM80_734); 6-phosphogluconolactonase: DM80_2638, DM80_2785, DM80_3773.
3. 6-Phospho-D-gluconate <=> D-Ribulose 5-phosphate. 6-Phospho-D-gluconate + NADP+ <=> D-Ribulose 5-phosphate + CO2 + NADPH + H+ (R01528, EC 1.1.1.44). Catalysed by 6-phosphogluconate dehydrogenase: gnd (DM80_3875). Alternatively: 6-Phospho-D-gluconate + NAD+ <=> D-Ribulose 5-phosphate + CO2 + NADH + H+ (R10221, EC 1.1.1.343). Catalysed by 6-phosphogluconate dehydrogenase: gnd.
4. D-Ribulose 5-phosphate <=> D-Xylulose 5-phosphate (R01529, EC 5.1.3.1). Catalysed by ribulose-phosphate 3-epimerase: rpe (DM80_1140).
5. From the product of step 3: D-Ribulose 5-phosphate <=> D-Ribose 5-phosphate. D-Ribose 5-phosphate <=> D-Ribulose 5-phosphate (R01056, EC 5.3.1.6). Catalysed by ribose 5-phosphate isomerase A: rpiA (DM80_83).
6. D-Ribose 5-phosphate + D-Xylulose 5-phosphate <=> Sedoheptulose 7-phosphate + D-Glyceraldehyde 3-phosphate. Sedoheptulose 7-phosphate + D-Glyceraldehyde 3-phosphate <=> D-Ribose 5-phosphate + D-Xylulose 5-phosphate (R01641, EC 2.2.1.1). Catalysed by transketolase: tkt (DM80_1033), DM80_4162, DM80_4163.
7. Sedoheptulose 7-phosphate + D-Glyceraldehyde 3-phosphate <=> D-Erythrose 4-phosphate + D-Fructose 6-phosphate (R08575, EC 2.2.1.2). Catalysed by transaldolase: tal (DM80_2625).
8. D-Erythrose 4-phosphate + D-Xylulose 5-phosphate <=> D-Fructose 6-phosphate + D-Glyceraldehyde 3-phosphate. D-Fructose 6-phosphate + D-Glyceraldehyde 3-phosphate <=> D-Erythrose 4-phosphate + D-Xylulose 5-phosphate (R01067, EC 2.2.1.1). Catalysed by transketolase: tkt, DM80_4162, DM80_4163.
9. D-Fructose 6-phosphate <=> alpha-D-Glucose 6-phosphate. alpha-D-Glucose 6-phosphate <=> D-Fructose 6-phosphate (R13199, EC 5.3.1.9). Catalysed by glucose-6-phosphate isomerase: DM80_3109.
10. alpha-D-Glucose 6-phosphate <=> beta-D-Glucose 6-phosphate (R02739, EC 5.3.1.9). Catalysed by glucose-6-phosphate isomerase: DM80_3109.

Benzoate degradation, benzoate => catechol / methylbenzoate => methylcatechol (module M00551, complete in this genome)
1. Benzoate <=> (1R,6S)-1,6-Dihydroxycyclohexa-2,4-diene-1-carboxylate. Benzoate + NADH + H+ + Oxygen <=> (1R,6S)-1,6-Dihydroxycyclohexa-2,4-diene-1-carboxylate + NAD+ (R05621, EC 1.14.12.10). Catalysed by benzoate/toluate 1,2-dioxygenase subunit alpha: cbdA (DM80_4617); benzoate/toluate 1,2-dioxygenase subunit beta: benB (DM80_4618); benzoate/toluate 1,2-dioxygenase reductase component: DM80_4619.
2. (1R,6S)-1,6-Dihydroxycyclohexa-2,4-diene-1-carboxylate <=> Catechol. (1R,6S)-1,6-Dihydroxycyclohexa-2,4-diene-1-carboxylate + NAD+ <=> Catechol + NADH + CO2 + H+ (R00813, EC 1.3.1.25). Catalysed by dihydroxycyclohexadiene carboxylate dehydrogenase: DM80_4620.
3. New starting compound: Toluate <=> cis-1,2-Dihydroxy-4-methylcyclohexa-3,5-diene-1-carboxylate. Toluate + Oxygen + NADH + H+ <=> cis-1,2-Dihydroxy-4-methylcyclohexa-3,5-diene-1-carboxylate + NAD+ (R05290, EC 1.14.12.-). Catalysed by benzoate/toluate 1,2-dioxygenase subunit alpha: cbdA; benzoate/toluate 1,2-dioxygenase subunit beta: benB; benzoate/toluate 1,2-dioxygenase reductase component: DM80_4619.
4. cis-1,2-Dihydroxy-4-methylcyclohexa-3,5-diene-1-carboxylate <=> 4-Methylcatechol. cis-1,2-Dihydroxy-4-methylcyclohexa-3,5-diene-1-carboxylate + NAD+ <=> 4-Methylcatechol + CO2 + NADH + H+ (R05292, EC 1.3.1.67). Catalysed by dihydroxycyclohexadiene carboxylate dehydrogenase: DM80_4620.
5. New starting compound: o-Toluate <=> 1,2-Dihydroxy-6-methylcyclohexa-3,5-dienecarboxylate. o-Toluate + Oxygen + NADH + H+ <=> 1,2-Dihydroxy-6-methylcyclohexa-3,5-dienecarboxylate + NAD+ (R05428, EC 1.14.12.-). Catalysed by benzoate/toluate 1,2-dioxygenase subunit alpha: cbdA; benzoate/toluate 1,2-dioxygenase subunit beta: benB; benzoate/toluate 1,2-dioxygenase reductase component: DM80_4619.
6. 1,2-Dihydroxy-6-methylcyclohexa-3,5-dienecarboxylate <=> 2,3-Dihydroxytoluene. 1,2-Dihydroxy-6-methylcyclohexa-3,5-dienecarboxylate + NAD+ <=> 2,3-Dihydroxytoluene + NADH + CO2 + H+ (R05314, EC 1.3.1.68). Catalysed by dihydroxycyclohexadiene carboxylate dehydrogenase: DM80_4620.
7. New starting compound: m-Methylbenzoate <=> 1,6-Dihydroxy-5-methylcyclohexa-2,4-dienecarboxylate. m-Methylbenzoate + NADH + Oxygen + H+ <=> 1,6-Dihydroxy-5-methylcyclohexa-2,4-dienecarboxylate + NAD+ (R05665, EC 1.14.12.-). Catalysed by benzoate/toluate 1,2-dioxygenase subunit alpha: cbdA; benzoate/toluate 1,2-dioxygenase subunit beta: benB; benzoate/toluate 1,2-dioxygenase reductase component: DM80_4619.
8. 1,6-Dihydroxy-5-methylcyclohexa-2,4-dienecarboxylate <=> 2,3-Dihydroxytoluene. 1,6-Dihydroxy-5-methylcyclohexa-2,4-dienecarboxylate + NAD+ <=> 2,3-Dihydroxytoluene + CO2 + NADH + H+ (R05309, EC 1.3.1.-). Catalysed by dihydroxycyclohexadiene carboxylate dehydrogenase: DM80_4620.

Methylcitrate cycle (module M00982, complete in this genome)
1. Oxaloacetate + Propanoyl-CoA <=> 2-Methylcitrate. 2-Methylcitrate + CoA <=> Propanoyl-CoA + Oxaloacetate + H2O (R00931, EC 2.3.3.5). Catalysed by 2-methylcitrate synthase: DM80_4668.
2. 2-Methylcitrate <=> 2-Methyl-trans-aconitate. 2-Methylcitrate <=> 2-Methyl-trans-aconitate + H2O (R11263, EC 4.2.1.117). Catalysed by 2-methylcitrate dehydratase (2-methyl-trans-aconitate forming): acnD (DM80_4669).
3. 2-Methyl-trans-aconitate <=> (Z)-But-2-ene-1,2,3-tricarboxylate (R11264, EC 5.3.3.-). Catalysed by 2-methylaconitate isomerase: prpF (DM80_4670).
* Alternative to steps 2-3: 2-Methylcitrate <=> (Z)-But-2-ene-1,2,3-tricarboxylate. 2-Methylcitrate <=> (Z)-But-2-ene-1,2,3-tricarboxylate + H2O (R04424, EC 4.2.1.79). Catalysed by 2-methylcitrate dehydratase: prpD (DM80_3854).
4. (Z)-But-2-ene-1,2,3-tricarboxylate <=> (2S,3R)-3-Hydroxybutane-1,2,3-tricarboxylate. (2S,3R)-3-Hydroxybutane-1,2,3-tricarboxylate <=> (Z)-But-2-ene-1,2,3-tricarboxylate + H2O (R04425, EC 4.2.1.99). Catalysed by aconitate hydratase 2 / 2-methylisocitrate dehydratase: acnB (DM80_4326); aconitate hydratase A / 2-methylisocitrate dehydratase: acnA (DM80_3855).
5. (2S,3R)-3-Hydroxybutane-1,2,3-tricarboxylate <=> Succinate. (2S,3R)-3-Hydroxybutane-1,2,3-tricarboxylate <=> Pyruvate + Succinate (R00409, EC 4.1.3.30). Catalysed by isocitrate/methylisocitrate lyase: aceA (DM80_2928); methylisocitrate lyase: prpB (DM80_4667).
6. Succinate <=> Fumarate. Quinone + Succinate <=> Hydroquinone + Fumarate (R02164, EC 1.3.5.1). Catalysed by succinate dehydrogenase flavoprotein subunit: sdhA (DM80_3847), sdhA (DM80_6285); succinate dehydrogenase iron-sulfur subunit: DM80_3846, DM80_5718, DM80_6220, DM80_6284; succinate dehydrogenase cytochrome b subunit: sdhC (DM80_3849), sdhC (DM80_6287); succinate dehydrogenase membrane anchor subunit: sdhD (DM80_3848), sdhD (DM80_6286).
7. Fumarate <=> (S)-Malate. (S)-Malate <=> Fumarate + H2O (R01082, EC 4.2.1.2). Catalysed by fumarate hydratase, class I: DM80_2776; fumarate hydratase, class II: fumC (DM80_552).
8. (S)-Malate <=> Oxaloacetate. (S)-Malate + NAD+ <=> Oxaloacetate + NADH + H+ (R00342, EC 1.1.1.37). Catalysed by malate dehydrogenase: mdh (DM80_3851).

Naphthalene degradation, naphthalene => salicylate (module M00534, complete in this genome)
1. Naphthalene <=> cis-1,2-Dihydronaphthalene-1,2-diol. Naphthalene + Oxygen + NADH + H+ <=> cis-1,2-Dihydronaphthalene-1,2-diol + NAD+ (R02968, EC 1.14.12.12). Catalysed by naphthalene 1,2-dioxygenase ferredoxin component: ndoA (DM80_1442); naphthalene 1,2-dioxygenase subunit alpha: ndoB (DM80_1443); naphthalene 1,2-dioxygenase subunit beta: ndoC (DM80_1444); naphthalene 1,2-dioxygenase ferredoxin reductase component: ndoR (DM80_1434), ndoR (DM80_1439).
2. cis-1,2-Dihydronaphthalene-1,2-diol <=> Naphthalene-1,2-diol. cis-1,2-Dihydronaphthalene-1,2-diol + NAD+ <=> Naphthalene-1,2-diol + NADH + H+ (R04115, EC 1.3.1.29). Catalysed by cis-1,2-dihydro-1,2-dihydroxynaphthalene/dibenzothiophene dihydrodiol dehydrogenase: bphB (DM80_1445).
3. Naphthalene-1,2-diol <=> 2-Hydroxychromene-2-carboxylate. Naphthalene-1,2-diol + Oxygen <=> 2-Hydroxychromene-2-carboxylate (R04117, EC 1.13.11.56). Catalysed by 1,2-dihydroxynaphthalene dioxygenase: doxG (DM80_1447).
4. 2-Hydroxychromene-2-carboxylate <=> trans-o-Hydroxybenzylidenepyruvate. trans-o-Hydroxybenzylidenepyruvate <=> 2-Hydroxychromene-2-carboxylate (R05137, EC 5.99.1.4). Catalysed by 2-hydroxychromene-2-carboxylate isomerase: doxJ (DM80_1450).
5. trans-o-Hydroxybenzylidenepyruvate <=> Salicylaldehyde. Salicylaldehyde + Pyruvate <=> trans-o-Hydroxybenzylidenepyruvate + H2O (R05136, EC 4.1.2.45). Catalysed by trans-o-hydroxybenzylidenepyruvate hydratase-aldolase: phdJ (DM80_1449).
6. Salicylaldehyde <=> Salicylate. Salicylaldehyde + NAD+ + H2O <=> Salicylate + NADH + H+ (R02941, EC 1.2.1.65). Catalysed by salicylaldehyde dehydrogenase: DM80_1446.

Nicotinate degradation, nicotinate => fumarate (module M00622, complete in this genome)
1. Nicotinate <=> 6-Hydroxynicotinate. Nicotinate + H2O + 2 Ferricytochrome <=> 6-Hydroxynicotinate + 2 Ferrocytochrome + 2 H+ (R09473, EC 1.17.2.1). Catalysed by nicotinate dehydrogenase subunit A: DM80_3716; nicotinate dehydrogenase subunit B: DM80_3715, DM80_3722.
2. 6-Hydroxynicotinate <=> 2,5-Dihydroxypyridine. 6-Hydroxynicotinate + NADH + Oxygen + H+ <=> 2,5-Dihydroxypyridine + NAD+ + CO2 + H2O (R08764, EC 1.14.13.114). Catalysed by 6-hydroxynicotinate 3-monooxygenase: DM80_3717.
3. 2,5-Dihydroxypyridine <=> N-Formylmaleamic acid. 2,5-Dihydroxypyridine + Oxygen <=> N-Formylmaleamic acid (R09125, EC 1.13.11.9). Catalysed by 2,5-dihydroxypyridine 5,6-dioxygenase: DM80_3720.
4. N-Formylmaleamic acid <=> Maleamate. N-Formylmaleamic acid + H2O <=> Maleamate + Formate (R09126, EC 3.5.1.106). Catalysed by N-formylmaleamate deformylase: DM80_3719.
5. Maleamate <=> Maleic acid. Maleic acid + Ammonia <=> Maleamate + H2O (R03540, EC 3.5.1.107). Catalysed by maleamate amidohydrolase: DM80_3721.
6. Maleic acid <=> Fumarate (R01087, EC 5.2.1.1). Catalysed by maleate isomerase: DM80_3718.

Homoprotocatechuate degradation, homoprotocatechuate => 2-oxohept-3-enedioate (module M00533, complete in this genome)
1. 3,4-Dihydroxyphenylacetate <=> 2-Hydroxy-5-carboxymethylmuconate semialdehyde. 3,4-Dihydroxyphenylacetate + Oxygen <=> 2-Hydroxy-5-carboxymethylmuconate semialdehyde (R03303, EC 1.13.11.15). Catalysed by 3,4-dihydroxyphenylacetate 2,3-dioxygenase: hpaD (DM80_3534).
2. 2-Hydroxy-5-carboxymethylmuconate semialdehyde <=> 5-Carboxymethyl-2-hydroxymuconate. 2-Hydroxy-5-carboxymethylmuconate semialdehyde + NAD+ + H2O <=> 5-Carboxymethyl-2-hydroxymuconate + NADH + H+ (R04418, EC 1.2.1.60). Catalysed by 5-carboxymethyl-2-hydroxymuconic-semialdehyde dehydrogenase: hpaE (DM80_3535).
3. 5-Carboxymethyl-2-hydroxymuconate <=> 5-Carboxy-2-oxohept-3-enedioate (R04379, EC 5.3.3.10). Catalysed by 5-carboxymethyl-2-hydroxymuconate isomerase: DM80_3358, DM80_3367, DM80_3533.
4. 5-Carboxy-2-oxohept-3-enedioate <=> 2-Hydroxyhepta-2,4-dienedioate. 5-Carboxy-2-oxohept-3-enedioate <=> 2-Hydroxyhepta-2,4-dienedioate + CO2 (R04380, EC 4.1.1.68). Catalysed by 5-oxopent-3-ene-1,2,5-tricarboxylate decarboxylase / 2-hydroxyhepta-2,4-diene-1,7-dioate isomerase: hpaG (DM80_3536), hpaG (DM80_3537).
5. 2-Hydroxyhepta-2,4-dienedioate <=> 2-Oxohept-3-enedioate. 2-Oxohept-3-enedioate <=> 2-Hydroxyhepta-2,4-dienedioate (R04134, EC 5.3.3.-). Catalysed by 5-oxopent-3-ene-1,2,5-tricarboxylate decarboxylase / 2-hydroxyhepta-2,4-diene-1,7-dioate isomerase: hpaG.

Entner-Doudoroff pathway, glucose-6P => glyceraldehyde-3P + pyruvate (module M00008, complete in this genome)
1. beta-D-Glucose 6-phosphate <=> D-Glucono-1,5-lactone 6-phosphate. Reaction R02736 (zwf), as in step 1 of module M00004.
2. D-Glucono-1,5-lactone 6-phosphate <=> 6-Phospho-D-gluconate. Reaction R02035 (pgl, DM80_2638, DM80_2785, DM80_3773), as in step 2 of module M00004.
3. 6-Phospho-D-gluconate <=> 2-Dehydro-3-deoxy-6-phospho-D-gluconate. 6-Phospho-D-gluconate <=> 2-Dehydro-3-deoxy-6-phospho-D-gluconate + H2O (R02036, EC 4.2.1.12). Catalysed by phosphogluconate dehydratase: edd (DM80_1011).
4. 2-Dehydro-3-deoxy-6-phospho-D-gluconate <=> D-Glyceraldehyde 3-phosphate + Pyruvate (R05605, EC 4.1.2.14). Catalysed by 2-dehydro-3-deoxyphosphogluconate aldolase / (4S)-4-hydroxy-2-oxoglutarate aldolase: eda (DM80_1010).

Assimilatory sulfate reduction, sulfate => H2S (module M00176, complete in this genome)
1. Sulfate <=> Adenylyl sulfate. ATP + Sulfate <=> Diphosphate + Adenylyl sulfate (R00529, EC 2.7.7.4). Catalysed by sulfate adenylyltransferase subunit 1: cysN (DM80_2492), cysN (DM80_2581); sulfate adenylyltransferase subunit 2: cysD (DM80_2491), cysD (DM80_2580).
2. Adenylyl sulfate <=> 3'-Phosphoadenylyl sulfate. ATP + Adenylyl sulfate <=> ADP + 3'-Phosphoadenylyl sulfate (R00509, EC 2.7.1.25). Catalysed by adenylylsulfate kinase: cysC (DM80_2804).
3. 3'-Phosphoadenylyl sulfate <=> Sulfite. Thioredoxin + 3'-Phosphoadenylyl sulfate <=> Thioredoxin disulfide + Sulfite + Adenosine 3',5'-bisphosphate (R02021, EC 1.8.4.8). Catalysed by phosphoadenosine phosphosulfate reductase: DM80_2490.
4. Sulfite <=> Hydrogen sulfide. Hydrogen sulfide + 3 NADP+ + 3 H2O <=> Sulfite + 3 NADPH + 3 H+ (R00858, EC 1.8.1.2). Catalysed by sulfite reductase (NADPH) flavoprotein alpha-component: DM80_5464; sulfite reductase (NADPH) hemoprotein beta-component: DM80_2488.

Catechol ortho-cleavage, catechol => 3-oxoadipate (module M00568, complete in this genome)
1. Catechol <=> cis,cis-Muconate. Catechol + Oxygen <=> cis,cis-Muconate (R00817, EC 1.13.11.1). Catalysed by catechol 1,2-dioxygenase: catA (DM80_4133), catA (DM80_4616).
2. cis,cis-Muconate <=> (S)-5-Oxo-2,5-dihydrofuran-2-acetate (R06989, EC 5.5.1.1). Catalysed by muconate cycloisomerase: DM80_4132, DM80_4614.
3. (S)-5-Oxo-2,5-dihydrofuran-2-acetate <=> 2-Oxo-2,3-dihydrofuran-5-acetate (R06990, EC 5.3.3.4). Catalysed by muconolactone D-isomerase: catC (DM80_4134), catC (DM80_4615).
4. 2-Oxo-2,3-dihydrofuran-5-acetate <=> 3-Oxoadipate. 2-Oxo-2,3-dihydrofuran-5-acetate + H2O <=> 3-Oxoadipate (R02991, EC 3.1.1.24). Catalysed by 3-oxoadipate enol-lactonase: pcaD (DM80_4497).

Ectoine degradation, ectoine => aspartate (module M00919, complete in this genome)
1. Ectoine <=> N(alpha)-Acetyl-L-2,4-diaminobutyrate. Ectoine + H2O <=> N(alpha)-Acetyl-L-2,4-diaminobutyrate (R09800, EC 3.5.4.44). Catalysed by ectoine hydrolase: eutD (DM80_6599).
2. N(alpha)-Acetyl-L-2,4-diaminobutyrate <=> L-2,4-Diaminobutanoate. N(alpha)-Acetyl-L-2,4-diaminobutyrate + H2O <=> L-2,4-Diaminobutanoate + Acetate (R09801, EC 3.5.1.125). Catalysed by N2-acetyl-L-2,4-diaminobutanoate deacetylase: eutE (DM80_6598).
3. L-2,4-Diaminobutanoate <=> L-Aspartate 4-semialdehyde. L-Glutamate + L-Aspartate 4-semialdehyde <=> 2-Oxoglutarate + L-2,4-Diaminobutanoate (R06977, EC 2.6.1.76). Catalysed by L-2,4-diaminobutyrate transaminase: DM80_6595.
4. L-Aspartate 4-semialdehyde <=> L-Aspartate. L-Aspartate 4-semialdehyde + NAD+ + H2O <=> L-Aspartate + NADH + H+ (R09805, EC 1.2.1.-). Catalysed by aspartate-semialdehyde dehydrogenase: DM80_6596.

Dissimilatory nitrate reduction, nitrate => ammonia (module M00530, complete in this genome)
1. Nitrate <=> Nitrite. Nitrite + Acceptor + H2O <=> Nitrate + Reduced acceptor (R00798, EC 1.7.99.-). Catalysed by nitrate reductase / nitrite oxidoreductase, alpha subunit: DM80_5598; nitrate reductase / nitrite oxidoreductase, beta subunit: narH (DM80_5599); nitrate reductase gamma subunit: narI (DM80_5601). Alternatively: Nitrate + Hydroquinone <=> Nitrite + Quinone + H2O (R09497, EC 1.7.5.1). Catalysed by nitrate reductase / nitrite oxidoreductase, alpha subunit: DM80_5598; nitrate reductase / nitrite oxidoreductase, beta subunit: narH; nitrate reductase gamma subunit: narI.
2. Nitrite <=> Ammonia. Ammonia + 3 NAD+ + 2 H2O <=> Nitrite + 3 NADH + 3 H+ (R00787, EC 1.7.1.15). Catalysed by nitrite reductase (NADH) large subunit: nirB (DM80_5462); nitrite reductase (NADH) small subunit: nirD (DM80_5463).

Phthalate degradation, phthalate => protocatechuate (module M00623, complete in this genome)
1. Phthalate <=> cis-4,5-Dihydroxycyclohexa-1(6),2-diene-1,2-dicarboxylate. Phthalate + Oxygen + NADH + H+ <=> cis-4,5-Dihydroxycyclohexa-1(6),2-diene-1,2-dicarboxylate + NAD+ (R03630, EC 1.14.12.7). Catalysed by phthalate 4,5-dioxygenase: DM80_4020; phthalate 4,5-dioxygenase reductase component: ophA1 (DM80_4027).
2. cis-4,5-Dihydroxycyclohexa-1(6),2-diene-1,2-dicarboxylate <=> 4,5-Dihydroxyphthalate. cis-4,5-Dihydroxycyclohexa-1(6),2-diene-1,2-dicarboxylate + NAD+ <=> 4,5-Dihydroxyphthalate + NADH + H+ (R05275, EC 1.3.1.64). Catalysed by phthalate 4,5-cis-dihydrodiol dehydrogenase: DM80_4021.
3. 4,5-Dihydroxyphthalate <=> 3,4-Dihydroxybenzoate. 4,5-Dihydroxyphthalate <=> 3,4-Dihydroxybenzoate + CO2 (R01635, EC 4.1.1.55). Catalysed by 4,5-dihydroxyphthalate decarboxylase: DM80_3999, DM80_4025.

Anthranilate degradation, anthranilate => catechol (module M00637, complete in this genome)
1. Anthranilate <=> Catechol. Anthranilate + Oxygen + NADH + H+ <=> Catechol + Ammonia + CO2 + NAD+ (R00823, EC 1.14.12.1). Catalysed by anthranilate 1,2-dioxygenase large subunit: DM80_4129; anthranilate 1,2-dioxygenase small subunit: DM80_4128; anthranilate 1,2-dioxygenase ferredoxin component: DM80_4127; anthranilate 1,2-dioxygenase ferredoxin reductase component: DM80_4126. Alternatively: Anthranilate + Oxygen + NADPH + H+ <=> Catechol + Ammonia + CO2 + NADP+ (R00825, EC 1.14.12.1). Catalysed by anthranilate 1,2-dioxygenase large subunit: DM80_4129; anthranilate 1,2-dioxygenase small subunit: DM80_4128; anthranilate 1,2-dioxygenase ferredoxin component: DM80_4127; anthranilate 1,2-dioxygenase ferredoxin reductase component: DM80_4126.

Phosphate acetyltransferase-acetate kinase pathway, acetyl-CoA => acetate (module M00579, complete in this genome)
1. Acetyl-CoA <=> Acetyl phosphate. Acetyl-CoA + Orthophosphate <=> CoA + Acetyl phosphate (R00230, EC 2.3.1.8). Catalysed by phosphate acetyltransferase: pta (DM80_3686), DM80_6192, DM80_6340.
2. Acetyl phosphate <=> Acetate. ATP + Acetate <=> ADP + Acetyl phosphate (R00315, EC 2.7.2.1). Catalysed by acetate kinase: ackA (DM80_6191), DM80_6201, ackA (DM80_6345).

Salicylate degradation, salicylate => gentisate (module M00638, complete in this genome)
1. Salicylate <=> 2,5-Dihydroxybenzoate. Salicylate + NADH + Oxygen + H+ <=> 2,5-Dihydroxybenzoate + NAD+ + H2O (R07709, EC 1.14.13.172). Catalysed by naphthalene 1,2-dioxygenase ferredoxin component: ndoA; naphthalene 1,2-dioxygenase ferredoxin reductase component: ndoR; salicylate 5-hydroxylase large subunit: DM80_1440; salicylate 5-hydroxylase small subunit: DM80_1441. Alternatively: Salicylate + NADPH + Oxygen + H+ <=> 2,5-Dihydroxybenzoate + NADP+ + H2O (R07710, EC 1.14.13.172). Catalysed by naphthalene 1,2-dioxygenase ferredoxin component: ndoA; naphthalene 1,2-dioxygenase ferredoxin reductase component: ndoR; salicylate 5-hydroxylase large subunit: DM80_1440; salicylate 5-hydroxylase small subunit: DM80_1441.

Reductive pentose phosphate cycle (Calvin cycle) (module M00165, partly present)
1. CO2 + D-Ribulose 1,5-bisphosphate <=> 3-Phospho-D-glycerate. Reaction R00024. No gene is listed for this step.
2. 3-Phospho-D-glycerate <=> 3-Phospho-D-glyceroyl phosphate. ATP + 3-Phospho-D-glycerate <=> ADP + 3-Phospho-D-glyceroyl phosphate (R01512, EC 2.7.2.3). Catalysed by phosphoglycerate kinase: DM80_2338.
3. 3-Phospho-D-glyceroyl phosphate <=> D-Glyceraldehyde 3-phosphate. D-Glyceraldehyde 3-phosphate + Orthophosphate + NAD+ <=> 3-Phospho-D-glyceroyl phosphate + NADH + H+ (R01061, EC 1.2.1.12). Catalysed by glyceraldehyde 3-phosphate dehydrogenase (phosphorylating): gap (DM80_1032).
4. D-Glyceraldehyde 3-phosphate <=> Glycerone phosphate (R01015, EC 5.3.1.1). Catalysed by triosephosphate isomerase (TIM): tpiA (DM80_2712).
5. D-Glyceraldehyde 3-phosphate + Glycerone phosphate <=> D-Fructose 1,6-bisphosphate. D-Fructose 1,6-bisphosphate <=> Glycerone phosphate + D-Glyceraldehyde 3-phosphate (R01068, EC 4.1.2.13). Catalysed by fructose-bisphosphate aldolase, class II: fba (DM80_2340).
6. D-Fructose 1,6-bisphosphate <=> D-Fructose 6-phosphate. D-Fructose 1,6-bisphosphate + H2O <=> D-Fructose 6-phosphate + Orthophosphate (R00762, EC 3.1.3.11). Catalysed by fructose-1,6-bisphosphatase I: DM80_677.
7. D-Fructose 6-phosphate + D-Glyceraldehyde 3-phosphate <=> D-Erythrose 4-phosphate + D-Xylulose 5-phosphate. Reaction R01067 (tkt, DM80_4162, DM80_4163), as in step 8 of module M00004.
8. D-Erythrose 4-phosphate + Glycerone phosphate <=> Sedoheptulose 1,7-bisphosphate. Sedoheptulose 1,7-bisphosphate <=> Glycerone phosphate + D-Erythrose 4-phosphate (R01829, EC 4.1.2.13). Catalysed by fructose-bisphosphate aldolase, class II: fba.
9. From the product of step 7: D-Erythrose 4-phosphate + D-Fructose 6-phosphate <=> Sedoheptulose 7-phosphate + D-Glyceraldehyde 3-phosphate. Reaction R08575 (tal), as in step 7 of module M00004.
10. From the product of step 8: Sedoheptulose 1,7-bisphosphate <=> Sedoheptulose 7-phosphate. Reaction R01845. No gene is listed for this step.
11. Sedoheptulose 7-phosphate + D-Glyceraldehyde 3-phosphate <=> D-Ribose 5-phosphate + D-Xylulose 5-phosphate. Reaction R01641 (tkt, DM80_4162, DM80_4163), as in step 6 of module M00004.
12. D-Ribose 5-phosphate <=> D-Ribulose 5-phosphate. Reaction R01056 (rpiA), as in step 5 of module M00004.
13. From the product of step 11: D-Xylulose 5-phosphate <=> D-Ribulose 5-phosphate. Reaction R01529 (rpe), as in step 4 of module M00004.
14. D-Ribulose 5-phosphate <=> D-Ribulose 1,5-bisphosphate. Reaction R01523. No gene is listed for this step.

Reductive citrate cycle (Arnon-Buchanan cycle) (module M00173, partly present)
1. Acetyl-CoA <=> Pyruvate. Reaction R01196 or R10866. No gene is listed for this step.
2. Pyruvate <=> Phosphoenolpyruvate. ATP + Pyruvate + H2O <=> AMP + Phosphoenolpyruvate + Orthophosphate (R00199, EC 2.7.9.2). Catalysed by pyruvate, water dikinase: ppsA (DM80_2973), ppsA (DM80_6387).
3. Phosphoenolpyruvate <=> Oxaloacetate. Orthophosphate + Oxaloacetate <=> H2O + Phosphoenolpyruvate + CO2 (R00345, EC 4.1.1.31). Catalysed by phosphoenolpyruvate carboxylase: DM80_2538.
4. Oxaloacetate <=> (S)-Malate. Reaction R00342 (mdh), as in step 8 of module M00982.
5. (S)-Malate <=> Fumarate. Reaction R01082 (DM80_2776, fumC), as in step 7 of module M00982.
6. Fumarate <=> Succinate. Reaction R02164 (sdhA, DM80_3846, DM80_5718, DM80_6220, DM80_6284, sdhC, sdhD), as in step 6 of module M00982.
7. Succinate <=> Succinyl-CoA. ATP + Succinate + CoA <=> ADP + Orthophosphate + Succinyl-CoA (R00405, EC 6.2.1.5). Catalysed by succinyl-CoA synthetase alpha subunit: sucD (DM80_2322); succinyl-CoA synthetase beta subunit: sucC (DM80_2321).
8. Succinyl-CoA <=> 2-Oxoglutarate. Reaction R01197. No gene is listed for this step.
9. 2-Oxoglutarate <=> Isocitrate. Isocitrate + NADP+ <=> 2-Oxoglutarate + CO2 + NADPH + H+ (R00267, EC 1.1.1.42). Catalysed by isocitrate dehydrogenase: icd (DM80_2437), DM80_2438.
10. Isocitrate <=> cis-Aconitate. Isocitrate <=> cis-Aconitate + H2O (R01900, EC 4.2.1.3). Catalysed by aconitate hydratase: acnA; aconitate hydratase 2 / 2-methylisocitrate dehydratase: acnB.
11. cis-Aconitate <=> Citrate. Citrate <=> cis-Aconitate + H2O (R01325, EC 4.2.1.3). Catalysed by aconitate hydratase: acnA; aconitate hydratase 2 / 2-methylisocitrate dehydratase: acnB.
12. Citrate <=> (3S)-Citryl-CoA. Reaction R01322. No gene is listed for this step.
13. (3S)-Citryl-CoA <=> Oxaloacetate + Acetyl-CoA. Reaction R00354. No gene is listed for this step.

Phenylacetate degradation, phenylaxetate => acetyl-CoA/succinyl-CoA (module M00878, partly present)
1. Phenylacetic acid <=> Phenylacetyl-CoA. ATP + Phenylacetic acid + CoA <=> AMP + Diphosphate + Phenylacetyl-CoA (R02539, EC 6.2.1.30). Catalysed by phenylacetate-CoA ligase: paaF (DM80_1136), paaF (DM80_5441).
2. Phenylacetyl-CoA <=> 2-(1,2-Epoxy-1,2-dihydrophenyl)acetyl-CoA. Phenylacetyl-CoA + Oxygen + NADPH + H+ <=> 2-(1,2-Epoxy-1,2-dihydrophenyl)acetyl-CoA + H2O + NADP+ (R09838, EC 1.14.13.149). Catalysed by ring-1,2-phenylacetyl-CoA epoxidase subunit PaaA: DM80_1356; ring-1,2-phenylacetyl-CoA epoxidase subunit PaaB: DM80_1357; ring-1,2-phenylacetyl-CoA epoxidase subunit PaaC: DM80_1358; ring-1,2-phenylacetyl-CoA epoxidase subunit PaaD: paaJ (DM80_1359); ring-1,2-phenylacetyl-CoA epoxidase subunit PaaE: DM80_1360.
3. 2-(1,2-Epoxy-1,2-dihydrophenyl)acetyl-CoA <=> 2-Oxepin-2(3H)-ylideneacetyl-CoA (R09837, EC 5.3.3.18). Catalysed by 2-(1,2-epoxy-1,2-dihydrophenyl)acetyl-CoA isomerase: paaB (DM80_1134).
4. 2-Oxepin-2(3H)-ylideneacetyl-CoA <=> 3-Oxo-5,6-dehydrosuberyl-CoA semialdehyde. Reaction R09836. No gene is listed for this step.
5. 3-Oxo-5,6-dehydrosuberyl-CoA semialdehyde <=> 3-Oxo-5,6-dehydrosuberyl-CoA. Reaction R09820. No gene is listed for this step.
6. 3-Oxo-5,6-dehydrosuberyl-CoA <=> 5-Carboxy-2-pentenoyl-CoA. 3-Oxo-5,6-dehydrosuberyl-CoA + CoA <=> 5-Carboxy-2-pentenoyl-CoA + Acetyl-CoA (R09839, EC 2.3.1.223). Catalysed by 2-(1,2-epoxy-1,2-dihydrophenyl)acetyl-CoA isomerase: paaB.
7. 5-Carboxy-2-pentenoyl-CoA <=> (3S)-3-Hydroxyadipyl-CoA. 5-Carboxy-2-pentenoyl-CoA + H2O <=> (3S)-3-Hydroxyadipyl-CoA (R06942, EC 4.2.1.17). Catalysed by enoyl-CoA hydratase: DM80_1131.
8. (3S)-3-Hydroxyadipyl-CoA <=> 3-Oxoadipyl-CoA. (3S)-3-Hydroxyadipyl-CoA + NAD+ <=> 3-Oxoadipyl-CoA + NADH + H+ (R06941, EC 1.1.1.157). Catalysed by 3-hydroxybutyryl-CoA dehydrogenase: DM80_4241, DM80_5440, DM80_5581.
9. 3-Oxoadipyl-CoA <=> Succinyl-CoA. Succinyl-CoA + Acetyl-CoA <=> CoA + 3-Oxoadipyl-CoA (R00829, EC 2.3.1.16, 2.3.1.174). Catalysed by acetyl-CoA acyltransferase: DM80_2196; 3-oxoadipyl-CoA thiolase: pcaF (DM80_1133), pcaF (DM80_4740).

Ectoine biosynthesis, aspartate => ectoine (module M00033, partly present)
1. L-Aspartate <=> 4-Phospho-L-aspartate. ATP + L-Aspartate <=> ADP + 4-Phospho-L-aspartate (R00480, EC 2.7.2.4). Catalysed by aspartate kinase: DM80_2898.
2. 4-Phospho-L-aspartate <=> L-Aspartate 4-semialdehyde. L-Aspartate 4-semialdehyde + Orthophosphate + NADP+ <=> 4-Phospho-L-aspartate + NADPH + H+ (R02291, EC 1.2.1.11). Catalysed by aspartate-semialdehyde dehydrogenase: asd (DM80_3829).
3. L-Aspartate 4-semialdehyde <=> L-2,4-Diaminobutanoate. Reaction R06977 (DM80_6595), as in step 3 of module M00919.
4. L-2,4-Diaminobutanoate <=> N(gamma)-Acetyldiaminobutyrate. Reaction R06978. No gene is listed for this step.
5. N(gamma)-Acetyldiaminobutyrate <=> Ectoine. N(gamma)-Acetyldiaminobutyrate <=> H2O + Ectoine (R06979, EC 4.2.1.108). Catalysed by L-ectoine synthase: ectC (DM80_5394).

Dimethylsulfoniopropionate (DMSP) degradation, demethylation pathway, DMSP => methanethiol (module M00990, partly present)
1. S,S-Dimethyl-beta-propiothetin <=> 3-(Methylthio)propanoate. Reaction R10333. No gene is listed for this step.
2. 3-(Methylthio)propanoate <=> 3-(Methylthio)propanoyl-CoA. ATP + 3-(Methylthio)propanoate + CoA <=> AMP + Diphosphate + 3-(Methylthio)propanoyl-CoA (R10820, EC 6.2.1.44). Catalysed by 3-(methylthio)propionyl---CoA ligase: DM80_3119, DM80_3489.
3. 3-(Methylthio)propanoyl-CoA <=> 3-(Methylthio)acryloyl-CoA. 3-(Methylthio)propanoyl-CoA + Acceptor <=> 3-(Methylthio)acryloyl-CoA + Reduced acceptor (R11130, EC 1.3.99.41). Catalysed by 3-(methylsulfanyl)propanoyl-CoA dehydrogenase: DM80_2194, DM80_5578.
4. 3-(Methylthio)acryloyl-CoA <=> Methanethiol + Acetaldehyde. Reaction R10936. No gene is listed for this step.

Further reactions
* Acetyl-CoA <=> Malonyl-CoA. ATP + Acetyl-CoA + HCO3- <=> ADP + Orthophosphate + Malonyl-CoA (R00742, EC 6.4.1.2). Catalysed by acetyl-CoA carboxylase, biotin carboxylase subunit: accC (DM80_1065); acetyl-CoA carboxylase carboxyl transferase subunit alpha: accA (DM80_2896); acetyl-CoA carboxylase carboxyl transferase subunit beta: accD (DM80_3822); acetyl-CoA carboxylase biotin carboxyl carrier protein: accB (DM80_1064).
* 3-Hydroxypropionyl-CoA <=> Propenoyl-CoA. 3-Hydroxypropionyl-CoA <=> Propenoyl-CoA + H2O (R03045, EC 4.2.1.17). Catalysed by enoyl-CoA hydratase: DM80_1131.
* Propenoyl-CoA <=> Propanoyl-CoA. Propanoyl-CoA + NADP+ <=> Propenoyl-CoA + NADPH + H+ (R00919, EC 1.3.1.-). Catalysed by acrylyl-CoA reductase (NADPH): DM80_4735.
* Crotonoyl-CoA <=> (S)-3-Hydroxybutanoyl-CoA. (S)-3-Hydroxybutanoyl-CoA <=> Crotonoyl-CoA + H2O (R03026, EC 4.2.1.17). Catalysed by enoyl-CoA hydratase: DM80_1131.
* (S)-3-Hydroxybutanoyl-CoA <=> Acetoacetyl-CoA. (S)-3-Hydroxybutanoyl-CoA + NAD+ <=> Acetoacetyl-CoA + NADH + H+ (R01975, EC 1.1.1.35). Catalysed by 3-hydroxyacyl-CoA dehydrogenase: DM80_2038, DM80_2195, DM80_3120.
* Acetoacetyl-CoA <=> Acetyl-CoA. 2 Acetyl-CoA <=> CoA + Acetoacetyl-CoA (R00238, EC 2.3.1.16, 2.3.1.9). Catalysed by acetyl-CoA C-acetyltransferase: DM80_2161, DM80_3122, DM80_3237, DM80_5561, DM80_5580; acetyl-CoA acyltransferase: DM80_2196.
* 2-Hydroxymuconate <=> gamma-Oxalocrotonate (R03966, EC 5.3.2.6). Catalysed by 4-oxalocrotonate tautomerase: DM80_4013, DM80_4061, dmpI (DM80_4258), dmpI (DM80_5319).
* 2-Hydroxy-5-methyl-cis,cis-muconate <=> 2-Oxo-5-methyl-cis-muconate (R05389, EC 5.3.2.6). Catalysed by 4-oxalocrotonate tautomerase: DM80_4013, DM80_4061, dmpI.
* Acetoacetyl-CoA <=> (R)-3-Hydroxybutanoyl-CoA. (R)-3-Hydroxybutanoyl-CoA + NADP+ <=> Acetoacetyl-CoA + NADPH + H+ (R01977, EC 1.1.1.36). Catalysed by acetoacetyl-CoA reductase: phbB-1 (DM80_2162), phbB-1 (DM80_3238), phbB-1 (DM80_6204), phbB (DM80_6342).
* Oxaloacetate + Acetyl-CoA <=> Citrate. Citrate + CoA <=> Acetyl-CoA + H2O + Oxaloacetate (R00351, EC 2.3.3.1, 2.3.3.5). Catalysed by citrate synthase: DM80_1414, DM80_2428, gltA (DM80_3844); 2-methylcitrate synthase: DM80_4668.
* Isocitrate <=> Oxalosuccinate. Isocitrate + NADP+ <=> Oxalosuccinate + NADPH + H+ (R01899, EC 1.1.1.42). Catalysed by isocitrate dehydrogenase: icd, DM80_2438.
* Oxalosuccinate <=> 2-Oxoglutarate. Oxalosuccinate <=> 2-Oxoglutarate + CO2 (R00268, EC 1.1.1.42). Catalysed by isocitrate dehydrogenase: icd, DM80_2438.
* 2-Oxoglutarate <=> L-Glutamate. L-Glutamate + NADP+ + H2O <=> 2-Oxoglutarate + Ammonia + NADPH + H+ (R00248, EC 1.4.1.13, 1.4.1.3). Catalysed by glutamate dehydrogenase (NAD(P)+): DM80_1003; glutamate synthase (NADPH) large chain: DM80_1275; glutamate synthase (NADPH) small chain: gltD (DM80_1274).
* 5-Oxopentanoate <=> Glutarate. 5-Oxopentanoate + NAD+ + H2O <=> Glutarate + NADH + H+ (R02401, EC 1.2.1.20). Catalysed by succinate-semialdehyde dehydrogenase / glutarate-semialdehyde dehydrogenase: DM80_3389, gabD (DM80_4397), gabD (DM80_4742), gabD (DM80_6471).
* Glutarate <=> Glutaryl-CoA. Glutarate + Succinyl-CoA <=> Glutaryl-CoA + Succinate (R13035, EC 2.8.3.-). Catalysed by glutaryl-CoA transferase: DM80_248.
* Glutaryl-CoA <=> Crotonoyl-CoA. Glutaryl-CoA + Electron-transferring flavoprotein <=> Crotonoyl-CoA + Reduced electron-transferring flavoprotein + CO2 (R02488, EC 1.3.8.6). Catalysed by glutaryl-CoA dehydrogenase: DM80_872.
* L-Lysine <=> D-Lysine (R00460, EC 5.1.1.10). Catalysed by amino-acid racemase: DM80_2824.
* D-Lysine <=> 6-Amino-2-oxohexanoate (R13034). Catalysed by D-lysine oxidase: DM80_4989, DM80_837.
* Delta1-Piperideine-2-carboxylate <=> L-Pipecolate. L-Pipecolate + NADP+ <=> Delta1-Piperideine-2-carboxylate + NADPH + H+ (R02203, EC 1.5.1.1, 1.5.1.21). Catalysed by delta1-piperideine-2-carboxylate reductase: DM80_3615; 1-piperideine-2-carboxylate/1-pyrroline-2-carboxylate reductase [NAD(P)H]: DM80_3437.
* L-2-Aminoadipate 6-semialdehyde <=> L-2-Aminoadipate (R13037). Catalysed by L-aminoadipate-semialdehyde dehydrogenase: DM80_4839.
* (R)-2-Hydroxyglutarate <=> 2-Oxoglutarate (R13036, EC 1.1.-.-). Catalysed by (R)-2-hydroxyglutarate dehydrogenase: DM80_6532.
* Glycine <=> L-Serine. 5,10-Methylenetetrahydrofolate + Glycine + H2O <=> Tetrahydrofolate + L-Serine (R00945, EC 2.1.2.1). Catalysed by glycine hydroxymethyltransferase: glyA2 (DM80_4935), DM80_883.
* Hydroxypyruvate <=> D-Glycerate. D-Glycerate + NAD+ <=> Hydroxypyruvate + NADH + H+ (R01388, EC 1.1.1.81). Catalysed by glyoxylate/hydroxypyruvate/2-ketogluconate reductase: ghrB (DM80_3281), DM80_537; glyoxylate/hydroxypyruvate reductase: DM80_1965.
* D-Glycerate <=> 2-Phospho-D-glycerate. D-Glycerate + ATP <=> 2-Phospho-D-glycerate + ADP (R08572, EC 2.7.1.165). Catalysed by glycerate 2-kinase: DM80_3096.
* 2-Phospho-D-glycerate <=> Phosphoenolpyruvate. 2-Phospho-D-glycerate <=> Phosphoenolpyruvate + H2O (R00658, EC 4.2.1.11). Catalysed by enolase 1/2/3: eno (DM80_2860).
* trans-Cinnamate <=> cis-3-(3-Carboxyethenyl)-3,5-cyclohexadiene-1,2-diol. trans-Cinnamate + Oxygen + NADH + H+ <=> cis-3-(3-Carboxyethenyl)-3,5-cyclohexadiene-1,2-diol + NAD+ (R06783, EC 1.14.12.19). Catalysed by 3-phenylpropionate/trans-cinnamate dioxygenase ferredoxin reductase component: DM80_1417, thcD (DM80_2239), DM80_5302; 3-phenylpropionate/trans-cinnamate dioxygenase ferredoxin component: DM80_2238, DM80_5290.
